Transport in Streptococcus thermophilus
Subsystem of . (ModelSEED/MicrobiomeNotebooks), a genome-scale metabolic model of Streptococcus thermophilus. It holds 102 reactions and 106 genes.
The model file names no subsystems; reactions are grouped by the subsystem or pathway that their identifiers have in BiGG, VMH, KEGG or MetaCyc, so a group may be only a fragment of its pathway.

1. nitrite transport in via proton symport, reversible
   H+ [extracellular] + Nitrite [extracellular] ⇌ H+ [cytosol] + Nitrite [cytosol]
   Genes: KJODLM_10780

2. Urea transport via facilitate diffusion
   Urea [extracellular] ⇌ Urea [cytosol]
   Genes: KJODLM_01925

3. L-methionine R-oxide transport via ABC system
   H2O [cytosol] + ATP [cytosol] + L-methionine R-oxide [extracellular] → ADP [cytosol] + Phosphate [cytosol] + H+ [cytosol] + L-methionine R-oxide [cytosol]
   Genes: KJODLM_02050 and (KJODLM_02025 or KJODLM_09480)

4. oligopeptide-transporting ATPase, EC 3.6.3.23, 3.A.1.5.-
   H2O [cytosol] + ATP [cytosol] + L-alanylglycine [extracellular] → ADP [cytosol] + Phosphate [cytosol] + H+ [cytosol] + L-alanylglycine [cytosol]
   Genes: KJODLM_01400

5. Dipeptide transport via ABC system (ala-thr), EC 3.A.1.5.-
   H2O [cytosol] + ATP [cytosol] + ala-L-Thr-L [extracellular] → ADP [cytosol] + Phosphate [cytosol] + H+ [cytosol] + ala-L-Thr-L [cytosol]
   Genes: KJODLM_01400

6. Dipeptide transport via ABC system (ala-glu), EC 3.A.1.5.-
   H2O [cytosol] + ATP [cytosol] + ala-L-glu-L [extracellular] → ADP [cytosol] + Phosphate [cytosol] + H+ [cytosol] + ala-L-glu-L [cytosol]
   Genes: KJODLM_01400

7. salicin transport via PEP:Pyr PTS
   Phosphoenolpyruvate [cytosol] + Salicin [extracellular] ⇌ Pyruvate [cytosol] + Salicin-6P [cytosol]
   Genes: KJODLM_07440

8. D-glucosamine transport via PEP:Pyr PTS
   Phosphoenolpyruvate [cytosol] + GLUM [extracellular] ⇌ Pyruvate [cytosol] + D-Glucosamine phosphate [cytosol]
   Genes: KJODLM_07440

9. D-fructose transport via PEP:Pyr PTS
   Phosphoenolpyruvate [cytosol] + D-Fructose [extracellular] ⇌ Pyruvate [cytosol] + D-fructose-1-phosphate [cytosol]
   Genes: KJODLM_07440 and KJODLM_02575 and KJODLM_02575 and KJODLM_02575

10. mannitol transport via PEP:Pyr PTS
   Phosphoenolpyruvate [cytosol] + D-Mannitol [extracellular] ⇌ Pyruvate [cytosol] + D-mannitol-1-phosphate [cytosol]
   Genes: KJODLM_07440

11. maltose transport via PEP:Pyr PTS
   Phosphoenolpyruvate [cytosol] + Maltose [extracellular] ⇌ Pyruvate [cytosol] + maltose-6-phosphate [cytosol]
   Genes: KJODLM_07440 and (KJODLM_01500 or KJODLM_01505 or KJODLM_01510) and (KJODLM_01500 or KJODLM_01505 or KJODLM_01510) and (KJODLM_01505 or KJODLM_01510)

12. sucrose transport via PEP:Pyr PTS
   Phosphoenolpyruvate [cytosol] + Sucrose [extracellular] ⇌ Pyruvate [cytosol] + 6-Phosphosucrose [cytosol]
   Genes: KJODLM_07440 and KJODLM_10105 and KJODLM_10105 and KJODLM_10105

13. Galactitol transport via PEP:Pyr PTS
   Phosphoenolpyruvate [cytosol] + Dulcose [extracellular] ⇌ Pyruvate [cytosol] + Galactitol 1-phosphate [cytosol]
   Genes: KJODLM_07440

14. N-Acetyl-D-glucosamine transport via PEP:Pyr PTS
   Phosphoenolpyruvate [cytosol] + N-Acetyl-D-glucosamine [extracellular] ⇌ Pyruvate [cytosol] + N-Acetyl-D-glucosamine 6-phosphate [cytosol]
   Genes: KJODLM_07440

15. arbutin transport via PEP:Pyr PTS
   Phosphoenolpyruvate [cytosol] + Ursin [extracellular] ⇌ Pyruvate [cytosol] + Arbutin-6P [cytosol]
   Genes: KJODLM_07440

16. D-mannose transport via PEP:Pyr PTS
   Phosphoenolpyruvate [cytosol] + D-Mannose [extracellular] ⇌ Pyruvate [cytosol] + D-mannose-6-phosphate [cytosol]
   Genes: KJODLM_02180 and KJODLM_02190 and KJODLM_02185 and KJODLM_07440 and KJODLM_02185 and KJODLM_02190 and KJODLM_02180

17. trehalose transport via PEP:Pyr PTS
   Phosphoenolpyruvate [cytosol] + TRHL [extracellular] ⇌ Pyruvate [cytosol] + Trehalose 6-phosphate [cytosol]
   Genes: KJODLM_07440 and KJODLM_11065 and KJODLM_11065 and KJODLM_11065

18. cellobiose transport via PEP:Pyr PTS
   Phosphoenolpyruvate [cytosol] + CELB [extracellular] ⇌ Pyruvate [cytosol] + cellobiose 6-phoshate [cytosol]
   Genes: KJODLM_08010

19. pyruvate reversible transport via proton symport
   Pyruvate [extracellular] + H+ [extracellular] ⇌ Pyruvate [cytosol] + H+ [cytosol]

20. calcium efflux  via ABC system, EC 3.6.3.-, 3.6.3.8, 7.2.2.h
   H2O [cytosol] + ATP [cytosol] + Ca2+ [cytosol] → ADP [cytosol] + Phosphate [cytosol] + Ca2+ [extracellular] + H+ [cytosol]
   Genes: KJODLM_11125

21. nonpolar-amino-acid-transporting ATPase, EC 3.6.3.22
   H2O [cytosol] + ATP [cytosol] + L-Leucine [extracellular] → ADP [cytosol] + Phosphate [cytosol] + H+ [cytosol] + L-Leucine [cytosol]
   Genes: KJODLM_02315 and KJODLM_02325 and KJODLM_02335 and KJODLM_02320 and KJODLM_02330

22. oligopeptide-transporting ATPase, EC 3.6.3.23, 3.A.1.5.-
   H2O [cytosol] + ATP [cytosol] + Cys-Gly [extracellular] → ADP [cytosol] + Phosphate [cytosol] + H+ [cytosol] + Cys-Gly [cytosol]
   Genes: KJODLM_01400

23. Ammonia transport via diffusion
   NH3 [extracellular] ⇌ NH3 [cytosol]
   Genes: KJODLM_03140 or KJODLM_03140

24. potassium irreversible transport via proton symporter, EC 2.A.37.-.-
   H+ [extracellular] + K+ [extracellular] ⇌ H+ [cytosol] + K+ [cytosol]
   Genes: KJODLM_01865 or KJODLM_01870

25. oligopeptide-transporting ATPase, EC 3.6.3.23, 3.A.1.5.-
   H2O [cytosol] + ATP [cytosol] + Gly-Met [extracellular] → ADP [cytosol] + Phosphate [cytosol] + H+ [cytosol] + Gly-Met [cytosol]
   Genes: KJODLM_01400

26. phosphate-transporting ATPase, EC 3.6.3.27, 3.A.1.7.-, 7.3.2.1
   H2O [cytosol] + ATP [cytosol] + Phosphate [extracellular] → ADP [cytosol] + 2 Phosphate [cytosol] + H+ [cytosol]
   Genes: (KJODLM_06240 and (KJODLM_06255 or KJODLM_06260) and KJODLM_06250 and KJODLM_06245) or KJODLM_00770 or KJODLM_01560 or KJODLM_01980 or KJODLM_02330 or KJODLM_02335 or KJODLM_03530 or KJODLM_03610 or KJODLM_07725 or KJODLM_07760 or KJODLM_07950 or KJODLM_08275 or KJODLM_08445 or KJODLM_08450 or KJODLM_08460 or KJODLM_08585 or KJODLM_09520 or KJODLM_09995 or KJODLM_10150 or KJODLM_10160 or KJODLM_11480

27. nonpolar-amino-acid-transporting ATPase, EC 3.6.3.22
   H2O [cytosol] + ATP [cytosol] + L-Methionine [extracellular] → ADP [cytosol] + Phosphate [cytosol] + L-Methionine [cytosol] + H+ [cytosol]
   Genes: (KJODLM_02025 or KJODLM_09480) and KJODLM_02045 and KJODLM_02050

28. FE3t4
   fe3 [extracellular] → fe3 [cytosol]
   Genes: KJODLM_06370 and KJODLM_06365

29. oligopeptide-transporting ATPase, EC 3.6.3.23, 3.A.1.5.-
   H2O [cytosol] + ATP [cytosol] + ala-L-asp-L [extracellular] → ADP [cytosol] + Phosphate [cytosol] + H+ [cytosol] + ala-L-asp-L [cytosol]
   Genes: KJODLM_01400

30. Gly-Phe ABC transporters, EC 3.A.1.5.-
   H2O [cytosol] + ATP [cytosol] + Gly-Phe [extracellular] → ADP [cytosol] + Phosphate [cytosol] + H+ [cytosol] + Gly-Phe [cytosol]
   Genes: KJODLM_01400

31. spermidine transport via ABC system, EC 3.6.3.31
   H2O [cytosol] + ATP [cytosol] + Spermidine [extracellular] → ADP [cytosol] + Phosphate [cytosol] + H+ [cytosol] + Spermidine [cytosol]
   Genes: KJODLM_08910 and KJODLM_09650 and KJODLM_08905 and KJODLM_08895 and KJODLM_08900

32. D-methionine transport via ABC system, EC 7.4.2.j
   H2O [cytosol] + ATP [cytosol] + D-Methionine [extracellular] → ADP [cytosol] + Phosphate [cytosol] + H+ [cytosol] + D-Methionine [cytosol]
   Genes: KJODLM_02050 and (KJODLM_02025 or KJODLM_09480)

33. L-alanine transport in via proton symport
   L-Alanine [extracellular] + H+ [extracellular] ⇌ L-Alanine [cytosol] + H+ [cytosol]
   Genes: KJODLM_06160

34. Alanine-Sodium symporter
   L-Alanine [extracellular] + Na+ [extracellular] ⇌ L-Alanine [cytosol] + Na+ [cytosol]
   Genes: KJODLM_06160

35. Gly-Cys ABC transporters, EC 3.A.1.5.-
   H2O [cytosol] + ATP [cytosol] + Gly-Cys [extracellular] → ADP [cytosol] + Phosphate [cytosol] + H+ [cytosol] + Gly-Cys [cytosol]
   Genes: KJODLM_01400 and (KJODLM_01415 or KJODLM_01420 or KJODLM_01425 or KJODLM_01430 or KJODLM_08460) and (KJODLM_01435 or KJODLM_01440 or KJODLM_08455 or KJODLM_08480 or KJODLM_08485)

36. putrescine transport via ABC system, EC 3.6.3.31
   H2O [cytosol] + ATP [cytosol] + Putrescine [extracellular] → ADP [cytosol] + Phosphate [cytosol] + H+ [cytosol] + Putrescine [cytosol]
   Genes: KJODLM_08910 and KJODLM_09650 and KJODLM_08905 and KJODLM_08895 and KJODLM_08900

37. Xanthine ion-coupled transport, EC 2.A.40.-.-
   H+ [extracellular] + XAN [extracellular] ⇌ H+ [cytosol] + XAN [cytosol]
   Genes: KJODLM_07780 or KJODLM_07785

38. oligopeptide-transporting ATPase, EC 3.6.3.23, 3.A.1.5.-
   H2O [cytosol] + ATP [cytosol] + Gly-Gln [extracellular] → ADP [cytosol] + Phosphate [cytosol] + H+ [cytosol] + Gly-Gln [cytosol]
   Genes: KJODLM_01400

39. riboflavin transport in via proton symport
   H+ [extracellular] + Riboflavin [extracellular] ⇌ H+ [cytosol] + Riboflavin [cytosol]
   Genes: KJODLM_01880

40. ATP phosphohydrolase (polar-amino-acid-importing), EC 3.6.3.21
   H2O [cytosol] + ATP [cytosol] + L-Cysteine [extracellular] → ADP [cytosol] + Phosphate [cytosol] + H+ [cytosol] + L-Cysteine [cytosol]
   Genes: KJODLM_09575 and KJODLM_09570 and (KJODLM_01985 or KJODLM_02005 or KJODLM_09580)

41. ATP phosphohydrolase (disaccharide-importing), EC 3.6.3.18
   H2O [cytosol] + ATP [cytosol] + Amylotriose [extracellular] → ADP [cytosol] + Phosphate [cytosol] + H+ [cytosol] + Amylotriose [cytosol]
   Genes: KJODLM_06320

42. D-alanine transport via proton symport, EC 2.A.3.1.-
   H+ [extracellular] + D-Alanine [extracellular] ⇌ H+ [cytosol] + D-Alanine [cytosol]
   Genes: KJODLM_06160

43. Maltose-ABC transport, EC 3.6.3.18, 3.6.3.19, 3.A.1.1.-
   H2O [cytosol] + ATP [cytosol] + Maltose [extracellular] → ADP [cytosol] + Phosphate [cytosol] + H+ [cytosol] + Maltose [cytosol]
   Genes: KJODLM_06320 or (KJODLM_06330 and KJODLM_06325)

44. Gly-Try ABC transporters, EC 3.A.1.5.-
   H2O [cytosol] + ATP [cytosol] + Gly-Tyr [extracellular] → ADP [cytosol] + Phosphate [cytosol] + H+ [cytosol] + Gly-Tyr [cytosol]
   Genes: KJODLM_01400

45. Proton sodium antiport
   H+ [cytosol] + Na+ [extracellular] ⇌ H+ [extracellular] + Na+ [cytosol]
   Genes: KJODLM_09525

46. phosphonate-transporting ATPase, EC 3.6.3.28, 7.3.2.2
   H2O [cytosol] + ATP [cytosol] + Phosphonate [extracellular] → ADP [cytosol] + Phosphate [cytosol] + H+ [cytosol] + Phosphonate [cytosol]
   Genes: KJODLM_06970

47. manganese transport in via proton symport, EC 2.A.55.-.-
   Mn2+ [extracellular] + H+ [extracellular] → Mn2+ [cytosol] + H+ [cytosol]
   Genes: KJODLM_04660

48. L-methionine S-oxide transport via ABC system
   H2O [cytosol] + ATP [cytosol] + L-Methionine S-oxide [extracellular] → ADP [cytosol] + Phosphate [cytosol] + H+ [cytosol] + L-Methionine S-oxide [cytosol]
   Genes: KJODLM_02050 and (KJODLM_02025 or KJODLM_09480)

49. oligopeptide-transporting ATPase, EC 3.6.3.23, 3.A.1.5.-
   H2O [cytosol] + ATP [cytosol] + Ala-Leu [extracellular] → ADP [cytosol] + Phosphate [cytosol] + H+ [cytosol] + Ala-Leu [cytosol]
   Genes: KJODLM_01400

50. cadminum transport out via antiport
   H+ [extracellular] + K+ [extracellular] + Cd2+ [cytosol] ⇌ H+ [cytosol] + K+ [cytosol] + Cd2+ [extracellular]
   Genes: KJODLM_05995

51. oligopeptide-transporting ATPase, EC 3.6.3.23
   H2O [cytosol] + ATP [cytosol] + gly-asp-L [extracellular] → ADP [cytosol] + Phosphate [cytosol] + H+ [cytosol] + gly-asp-L [cytosol]
   Genes: KJODLM_01400

52. D-glucose transport via PEP:Pyr PTS
   D-Glucose [extracellular] + Phosphoenolpyruvate [cytosol] → Pyruvate [cytosol] + D-glucose-6-phosphate [cytosol]
   Genes: KJODLM_07445 and (KJODLM_01505 or KJODLM_01510) and KJODLM_07440 and (KJODLM_01500 or KJODLM_01505 or KJODLM_01510) and (KJODLM_01500 or KJODLM_01505 or KJODLM_01510)

53. GLUt2
   L-Glutamate [extracellular] + H+ [extracellular] ⇌ L-Glutamate [cytosol] + H+ [cytosol]
   Genes: KJODLM_09270

54. Hypoxanthine ion-coupled transport
   H+ [extracellular] + HYXN [extracellular] ⇌ H+ [cytosol] + HYXN [cytosol]
   Genes: KJODLM_02205

55. Dipeptide transport via ABC system (gly-pro-L), EC 3.A.1.5.-
   H2O [cytosol] + ATP [cytosol] + gly-pro-L [extracellular] → ADP [cytosol] + Phosphate [cytosol] + H+ [cytosol] + gly-pro-L [cytosol]
   Genes: KJODLM_01400

56. magnesium transport in/out via permease (no H+), EC 1.A.35.-.-
   Mg [cytosol] ⇌ Mg [extracellular]
   Genes: KJODLM_09070 or KJODLM_10195 or KJODLM_09070 or KJODLM_10195

57. Gly-Leu ABC transporters, EC 3.A.1.5.-
   H2O [cytosol] + ATP [cytosol] + Gly-Leu [extracellular] → ADP [cytosol] + Phosphate [cytosol] + H+ [cytosol] + Gly-Leu [cytosol]
   Genes: KJODLM_01400

58. nonpolar-amino-acid-transporting ATPase, EC 3.6.3.22
   H2O [cytosol] + ATP [cytosol] + L-Isoleucine [extracellular] → ADP [cytosol] + Phosphate [cytosol] + H+ [cytosol] + L-Isoleucine [cytosol]
   Genes: KJODLM_02315 and KJODLM_02325 and KJODLM_02335 and KJODLM_02320 and KJODLM_02330

59. Biotin ABC transporter
   H2O [cytosol] + ATP [cytosol] + BIOT [extracellular] → ADP [cytosol] + Phosphate [cytosol] + H+ [cytosol] + BIOT [cytosol]
   Genes: KJODLM_04645

60. Dipeptide transport via ABC system (gly-glu)
   H2O [cytosol] + ATP [cytosol] + gly-glu-L [extracellular] → ADP [cytosol] + Phosphate [cytosol] + H+ [cytosol] + gly-glu-L [cytosol]
   Genes: KJODLM_01400

61. oligopeptide-transporting ATPase, EC 3.6.3.23, 3.A.1.5.-
   H2O [cytosol] + ATP [cytosol] + Ala-Gln [extracellular] → ADP [cytosol] + Phosphate [cytosol] + H+ [cytosol] + Ala-Gln [cytosol]
   Genes: KJODLM_01400

62. Uracil permease, EC 2.A.40.-.-
   H+ [extracellular] + Uracil [extracellular] ⇌ H+ [cytosol] + Uracil [cytosol]
   Genes: KJODLM_03295 or KJODLM_03295

63. ATP phosphohydrolase (polar-amino-acid-importing), EC 3.6.3.21, 7.4.2.1
   H2O [cytosol] + ATP [cytosol] + L-Glutamine [extracellular] → ADP [cytosol] + Phosphate [cytosol] + L-Glutamine [cytosol] + H+ [cytosol]
   Genes: (KJODLM_07920 or KJODLM_08720) and KJODLM_08720 and (KJODLM_03950 or KJODLM_08725)

64. Dipeptide transport via ABC system (met-ala), EC 3.A.1.5.-
   H2O [cytosol] + ATP [cytosol] + met-L-ala-L [extracellular] → ADP [cytosol] + Phosphate [cytosol] + H+ [cytosol] + met-L-ala-L [cytosol]
   Genes: KJODLM_01400

65. nonpolar-amino-acid-transporting ATPase, EC 3.6.3.22
   H2O [cytosol] + ATP [cytosol] + L-Valine [extracellular] → ADP [cytosol] + Phosphate [cytosol] + H+ [cytosol] + L-Valine [cytosol]
   Genes: KJODLM_02315 and KJODLM_02325 and KJODLM_02335 and KJODLM_02320 and KJODLM_02330

66. Dipeptide transport via ABC system (gly-asn), EC 3.A.1.5.-
   H2O [cytosol] + ATP [cytosol] + gly-asn-L [extracellular] → ADP [cytosol] + Phosphate [cytosol] + H+ [cytosol] + gly-asn-L [cytosol]
   Genes: KJODLM_01400

67. Potassium uptake, EC 1.A.1.-.-
   K+ [extracellular] ⇌ K+ [cytosol]
   Genes: KJODLM_00895

68. oligopeptide-transporting ATPase, EC 3.6.3.23, 3.A.1.5.-
   H2O [cytosol] + ATP [cytosol] + Ala-His [extracellular] → ADP [cytosol] + Phosphate [cytosol] + H+ [cytosol] + Ala-His [cytosol]
   Genes: KJODLM_01400

69. maltohexaose transport via ABC system (periplasm)
   H2O [cytosol] + ATP [cytosol] + Maltohexaose [extracellular] → ADP [cytosol] + Phosphate [cytosol] + H+ [cytosol] + Maltohexaose [cytosol]
   Genes: KJODLM_06320

70. Chloride/proton antiport
   H+ [cytosol] + 2 Cl- [extracellular] ⇌ H+ [extracellular] + 2 Cl- [cytosol]
   Genes: KJODLM_06940

71. chloride (Cl-1) transport via diffusion (extracellular to periplasm)
   Cl- [extracellular] ⇌ Cl- [cytosol]
   Genes: KJODLM_06640

72. cobalt (Co+2) transport via diffusion (extracellular to periplasm)
   Co2+ [cytosol] ⇌ Co2+ [extracellular]
   Genes: KJODLM_09070 or KJODLM_10195

73. Lactose transport via proton symport (periplasm)
   H+ [extracellular] + LACT [extracellular] ⇌ H+ [cytosol] + LACT [cytosol]
   Genes: KJODLM_08195

74. H2Ot5
   H2O [extracellular] ⇌ H2O [cytosol]

75. Tetrathionate transport in via proton symport
   H+ [extracellular] + Tetrathionate [extracellular] ⇌ H+ [cytosol] + Tetrathionate [cytosol]

76. acetate reversible transport via proton symport, EC 2.A.1.13.-
   Acetate [extracellular] + H+ [extracellular] ⇌ Acetate [cytosol] + H+ [cytosol]

77. ATP phosphohydrolase (ferric-ion-transporting), EC 3.6.3.30, 7.2.2.e
   H2O [cytosol] + ATP [cytosol] + fe3 [extracellular] → ADP [cytosol] + Phosphate [cytosol] + H+ [cytosol] + fe3 [cytosol]

78. O2 transport via diffusion
   O2 [extracellular] → O2 [cytosol]

79. (R,R)-butanediol transport
   BDOH [cytosol] ⇌ BDOH [extracellular]

80. CO2 transporter via diffusion
   CO2 [extracellular] ⇌ CO2 [cytosol]

81. ethanol transport via diffusion (extracellular to periplasm)
   Ethanol [cytosol] ⇌ Ethanol [extracellular]

82. acetaldehyde transport via diffusion (extracellular to periplasm)
   Acetaldehyde [cytosol] ⇌ Acetaldehyde [extracellular]

83. D-lactate transport via proton symport (periplasm)
   H+ [extracellular] + D-Lactate [extracellular] ⇌ H+ [cytosol] + D-Lactate [cytosol]

84. (R)-Propane-1,2-diol transport via diffusion (extracellular to periplasm)
   (R)-1,2-Propanediol [cytosol] ⇌ (R)-1,2-Propanediol [extracellular]

85. h2s transport (periplasm)
   H2S [cytosol] ⇌ H2S [extracellular]

86. sulfite transport via diffusion (extracellular to periplasm)
   Sulfite [cytosol] ⇌ Sulfite [extracellular]

87. thiosulfate transport via diffusion (extracellular to periplasm)
   H2S2O3 [cytosol] ⇌ H2S2O3 [extracellular]

88. Transport of dicarboxylates, extracellular, EC 2.A.56.-.-
   H+ [cytosol] + Fumarate [cytosol] → H+ [extracellular] + Fumarate [extracellular]

89. melibiose transport in via symport
   H+ [extracellular] + Melibiose [extracellular] → H+ [cytosol] + Melibiose [cytosol]

90. sulfate transport via sodium symport
   Sulfate [extracellular] + 2 Na+ [extracellular] → Sulfate [cytosol] + 2 Na+ [cytosol]

91. Tetrathionate oxidase, cytochrome-c reducing
   4 Sulfate [cytosol] + 20 H+ [extracellular] + 7 Cytochrome c2+ [cytosol] → 10 H2O [cytosol] + Tetrathionate [cytosol] + 7 Cytochrome c3+ [cytosol]

92. cytochrome-c reductase (menaquinol 7: 3 protons), EC 1.10.2.2
   H+ [cytosol] + 2 Cytochrome c3+ [cytosol] + mql7 [cytosol] → 3 H+ [extracellular] + 2 Cytochrome c2+ [cytosol] + Menaquinone 7 [cytosol]

93. Glycoaldehydye reversible transport
   Glycolaldehyde [cytosol] → Glycolaldehyde [extracellular]

94. Copper transport via ABC system
   H2O [cytosol] + ATP [cytosol] + Cu2+ [extracellular] → ADP [cytosol] + Phosphate [cytosol] + Cu2+ [cytosol] + H+ [cytosol]
   Genes: KJODLM_09155

95. Copper-transporting ATPase, EC 3.6.3.-, 3.6.3.4, 3.A.3.-.-
   H2O [cytosol] + ATP [cytosol] + Cu2+ [cytosol] → ADP [cytosol] + Phosphate [cytosol] + Cu2+ [extracellular] + H+ [cytosol]
   Genes: KJODLM_09155

96. iron (II) transport via ABC system
   H2O [cytosol] + ATP [cytosol] + Fe2+ [extracellular] → ADP [cytosol] + Phosphate [cytosol] + H+ [cytosol] + Fe2+ [cytosol]
   Genes: KJODLM_03960

97. iron (II) transport via diffusion (extracellular to periplasm)
   Fe2+ [cytosol] ⇌ Fe2+ [extracellular]
   Genes: KJODLM_03960 or KJODLM_03960 or KJODLM_06360

98. zinc transport via ABC system, EC 3.A.1.15.-, 7.2.2.s
   H2O [cytosol] + ATP [cytosol] + Zn2+ [extracellular] → ADP [cytosol] + Phosphate [cytosol] + Zn2+ [cytosol] + H+ [cytosol]
   Genes: KJODLM_01485 and KJODLM_05675 and KJODLM_01490

99. ZN2t4
   Zn2+ [cytosol] + H+ [extracellular] + K+ [extracellular] ⇌ Zn2+ [extracellular] + H+ [cytosol] + K+ [cytosol]
   Genes: KJODLM_05995

100. Zn2+:proton symport
   Zn2+ [extracellular] + H+ [extracellular] ⇌ Zn2+ [cytosol] + H+ [cytosol]
   Genes: KJODLM_07350 and (KJODLM_07350 or KJODLM_07355)

101. formate transport in via proton symport
   Formate [extracellular] + H+ [extracellular] ⇌ Formate [cytosol] + H+ [cytosol]
   Genes: KJODLM_10780

102. TRANS-RXN-213.ce
   Formate [cytosol] + Oxalate [extracellular] ⇌ Formate [extracellular] + Oxalate [cytosol]
   Genes: KJODLM_08495

Genes: KJODLM_10780, KJODLM_01925, KJODLM_02050, KJODLM_02025, KJODLM_09480, KJODLM_01400, KJODLM_07440, KJODLM_11125, KJODLM_02575, KJODLM_09155, KJODLM_02315, KJODLM_02325, KJODLM_02335, KJODLM_02320, KJODLM_02330, KJODLM_03140, KJODLM_03960, KJODLM_01500, KJODLM_01505, KJODLM_01510, KJODLM_01865, KJODLM_01870, KJODLM_06240, KJODLM_06255, KJODLM_06260, KJODLM_06250, KJODLM_06245, KJODLM_00770, KJODLM_01560, KJODLM_01980, KJODLM_03530, KJODLM_03610, KJODLM_07725, KJODLM_07760, KJODLM_07950, KJODLM_08275, KJODLM_08445, KJODLM_08450, KJODLM_08460, KJODLM_08585, KJODLM_09520, KJODLM_09995, KJODLM_10150, KJODLM_10160, KJODLM_11480, KJODLM_02045, KJODLM_01485, KJODLM_05675, KJODLM_01490, KJODLM_06370, KJODLM_06365, KJODLM_10105, KJODLM_08910, KJODLM_09650, KJODLM_08905, KJODLM_08895, KJODLM_08900, KJODLM_06160, KJODLM_01415, KJODLM_01420, KJODLM_01425, KJODLM_01430, KJODLM_01435, KJODLM_01440, KJODLM_08455, KJODLM_08480, KJODLM_08485, KJODLM_07780, KJODLM_07785, KJODLM_01880, KJODLM_09575, KJODLM_09570, KJODLM_01985, KJODLM_02005, KJODLM_09580, KJODLM_06320, KJODLM_02180, KJODLM_02190, KJODLM_02185, KJODLM_06330, KJODLM_06325, KJODLM_05995, KJODLM_09525, KJODLM_06970, KJODLM_04660, KJODLM_07445, KJODLM_11065, KJODLM_09270, KJODLM_02205, KJODLM_09070, KJODLM_10195, KJODLM_04645, KJODLM_03295, KJODLM_07920, KJODLM_08720, KJODLM_03950, KJODLM_08725, KJODLM_00895, KJODLM_08010, KJODLM_06360, KJODLM_08495, KJODLM_06940, KJODLM_08195, KJODLM_06640, KJODLM_07350, KJODLM_07355